One subsystem of Aliivibrio_sp_A23_bc67_testmultiplegenomes (TheMEMOLab/SalmonMicrobialGenomeAtlas_SMGA), a genome-scale metabolic model of an organism or community that the file does not name: 9 reactions and 6 genes.
The model file names no subsystems; reactions are grouped by the subsystem or pathway that their identifiers have in BiGG, VMH, KEGG or MetaCyc, so a group may be only a fragment of its pathway.

reaction | equation | compartment | EC | gene rule | PMID
Acetyl CoA acetyl CoA C acetyltransferase | 2 Acetyl-CoA -> Coenzyme A + Acetoacetyl-CoA | cytosol | 2.3.1.9 | Aliivibrio_sp._A23_bc67__testmultiplegenomes.RAST.CDS.980 or Aliivibrio_sp._A23_bc67__testmultiplegenomes.RAST.CDS.224 | -
S 3 Hydroxybutanoyl CoA NAD plus oxidoreductase | Nicotinamide adenine dinucleotide + (S)-3-Hydroxybutanoyl-CoA <-> H+ + Nicotinamide adenine dinucleotide - reduced + Acetoacetyl-CoA | cytosol | 1.1.1.211, 1.1.1.35 | (Aliivibrio_sp._A23_bc67__testmultiplegenomes.RAST.CDS.223 or Aliivibrio_sp._A23_bc67__testmultiplegenomes.RAST.CDS.981) or (Aliivibrio_sp._A23_bc67__testmultiplegenomes.RAST.CDS.223 or Aliivibrio_sp._A23_bc67__testmultiplegenomes.RAST.CDS.981 or Aliivibrio_sp._A23_bc67__testmultiplegenomes.RAST.CDS.3857) | -
Palmitoyl CoA oxygen 2 oxidoreductase | H+ + Flavin adenine dinucleotide oxidized + Palmitoyl-CoA (n-C16:0CoA) <-> Flavin adenine dinucleotide reduced + Trans-Hexadec-2-enoyl-CoA | cytosol | 1.3.3.6, 1.3.8.9, 1.3.99.- | Aliivibrio_sp._A23_bc67__testmultiplegenomes.RAST.CDS.858 | -
S 3 Hydroxybutanoyl CoA hydro lyase | (S)-3-Hydroxybutanoyl-CoA -> H2O + Crotonoyl-CoA | cytosol | 4.2.1.-, 4.2.1.17, 4.2.1.55 | Aliivibrio_sp._A23_bc67__testmultiplegenomes.RAST.CDS.981 or Aliivibrio_sp._A23_bc67__testmultiplegenomes.RAST.CDS.3857 or Aliivibrio_sp._A23_bc67__testmultiplegenomes.RAST.CDS.223 | -
S 3 Hydroxybutanoyl CoA 3 epimerase | (S)-3-Hydroxybutanoyl-CoA <-> 3hbcoa_R | cytosol | 5.1.2.3 | Aliivibrio_sp._A23_bc67__testmultiplegenomes.RAST.CDS.981 or Aliivibrio_sp._A23_bc67__testmultiplegenomes.RAST.CDS.223 | -
Octanoyl CoA oxygen 2 oxidoreductase | H+ + Flavin adenine dinucleotide oxidized + Octanoyl-CoA (n-C8:0CoA) <-> Flavin adenine dinucleotide reduced + Trans-Oct-2-enoyl-CoA | cytosol | 1.3.3.6, 1.3.99.-, 1.3.99.13 | Aliivibrio_sp._A23_bc67__testmultiplegenomes.RAST.CDS.858 | -
Tetradecanoyl CoA acceptor 2 3 oxidoreductase | H+ + Flavin adenine dinucleotide oxidized + Tetradecanoyl-CoA (n-C14:0CoA) <-> Flavin adenine dinucleotide reduced + Trans-Tetradec-2-enoyl-CoA | cytosol | 1.3.3.6, 1.3.99.-, 1.3.99.13 | Aliivibrio_sp._A23_bc67__testmultiplegenomes.RAST.CDS.858 | -
Hexanoyl CoA acceptor 2 3 oxidoreductase | H+ + Flavin adenine dinucleotide oxidized + Hexanoyl-CoA (n-C6:0CoA) <-> Flavin adenine dinucleotide reduced + Trans-Hex-2-enoyl-CoA | cytosol | 1.3.3.6, 1.3.8.1, 1.3.99.- | Aliivibrio_sp._A23_bc67__testmultiplegenomes.RAST.CDS.858 | -
Decanoyl CoA acceptor 2 3 oxidoreductase | H+ + Flavin adenine dinucleotide oxidized + Decanoyl-CoA (n-C10:0CoA) <-> Flavin adenine dinucleotide reduced + Trans-Dec-2-enoyl-CoA | cytosol | 1.3.3.6, 1.3.99.-, 1.3.99.13 | Aliivibrio_sp._A23_bc67__testmultiplegenomes.RAST.CDS.858 | -

Subsystem: Fatty Acid Degradation